AGORA2 Enterococcus faecalis ATCC 29200: Peptide metabolism
Organism: Enterococcus faecalis ATCC 29200
18 reactions and 2 genes.

1. Hydrolysis of L-alanyl-L-aspartate, EC 3.4.11.23
   L-alanyl-L-aspartate + H2O <=> L-alanine + L-aspartate  (cytosol)
   Genes: UMK_RS13825 or UMK_RS08730

2. Hydrolysis of L-alanyl-L-glutamine, EC 3.4.11.23
   L-alanyl-L-glutamine + H2O <=> L-alanine + L-glutamine  (cytosol)
   Genes: UMK_RS13825 or UMK_RS08730

3. Hydrolysis of L-alanyl-L-glutamate, EC 3.4.11.23
   L-alanyl-L-glutamate + H2O <=> L-alanine + L-glutamate  (cytosol)
   Genes: UMK_RS13825 or UMK_RS08730

4. Hydrolysis of L-alanylglycine, EC 3.4.11.23
   L-alanylglycine + H2O <=> L-alanine + Glycine  (cytosol)
   Genes: UMK_RS13825 or UMK_RS08730

5. Hydrolysis of L-alanyl-L-histidine, EC 3.4.11.23
   L-alanyl-L-histidine + H2O <=> L-alanine + L-histidine  (cytosol)
   Genes: UMK_RS13825 or UMK_RS08730

6. Hydrolysis of L-alanyl-L-leucine, EC 3.4.11.23
   L-alanyl-L-leucine + H2O <=> L-alanine + L-leucine  (cytosol)
   Genes: UMK_RS13825 or UMK_RS08730

7. Hydrolysis of L-alanyl-L-threonine, EC 3.4.11.23
   L-alanyl-L-threonine + H2O <=> L-alanine + L-threonine  (cytosol)
   Genes: UMK_RS13825 or UMK_RS08730

8. Hydrolysis of L-methionyl-L-alanine, EC 3.4.11.23
   H2O + L-methionyl-L-alanine <=> L-alanine + L-methionine  (cytosol)
   Genes: UMK_RS13825 or UMK_RS08730

9. Hydrolysis of Glycyl-L-methionine, EC 3.4.11.23
   Glycyl-L-methionine + H2O <=> Glycine + L-methionine  (cytosol)
   Genes: UMK_RS13825 or UMK_RS08730

10. Hydrolysis of Glycyl-L-asparagine, EC 3.4.11.23
   Glycyl-L-asparagine + H2O <=> L-asparagine + Glycine  (cytosol)
   Genes: UMK_RS13825 or UMK_RS08730

11. Hydrolysis of Glycyl-L-aspartate, EC 3.4.11.23
   Glycyl-L-aspartate + H2O <=> L-aspartate + Glycine  (cytosol)
   Genes: UMK_RS13825 or UMK_RS08730

12. Hydrolysis of Glycyl-L-glutamine, EC 3.4.11.23
   Glycyl-L-glutamine + H2O <=> L-glutamine + Glycine  (cytosol)
   Genes: UMK_RS13825 or UMK_RS08730

13. Hydrolysis of Glycyl-L-glutamate, EC 3.4.11.23
   Glycyl-L-glutamate + H2O <=> L-glutamate + Glycine  (cytosol)
   Genes: UMK_RS13825 or UMK_RS08730

14. Hydrolysis of Glycylleucine, EC 3.4.11.2
   Glycylleucine + H2O <=> Glycine + L-leucine  (cytosol)
   Genes: UMK_RS13825 or UMK_RS08730

15. Hydrolysis of Glycylphenylalanine, EC 3.4.11.2
   Glycylphenylalanine + H2O <=> Glycine + L-phenylalanine  (cytosol)
   Genes: UMK_RS13825 or UMK_RS08730

16. Hydrolysis of Prolylglycine, EC 3.4.13.18
   Glycylproline + H2O <=> Glycine + L-proline  (cytosol)
   Genes: UMK_RS13825 or UMK_RS08730

17. Hydrolysis of Glycyl-L-tyrosine, EC 3.4.11.23
   Glycyl-L-tyrosine + H2O <=> Glycine + L-tyrosine  (cytosol)
   Genes: UMK_RS13825 or UMK_RS08730

18. Gly-Cys aminopeptidase
   Gly-Cys + H2O => L-cysteine + Glycine  (cytosol)
   Genes: UMK_RS13825 or UMK_RS08730